Starch and sucrose metabolism in Bacteroides ovatus ATCC 8483
Subsystem of Bacteroides ovatus ATCC 8483 (Tharos-ux/miscoto_tp), a genome-scale metabolic model of Bacteroides ovatus ATCC 8483. It holds 22 reactions and 38 genes.

- 8 Water + glycogen, structure 2 (glycogenin-1,6-{7[1,4-Glc], 4[1,4-Glc]}) => 8 D-glucose + glycogen, structure 4 (glycogenin-1,6-{2[1,4-Glc], [1,4-Glc]}) in the extracellular. alpha-amylase, extracellular (glygn2 -> glygn4) (EC 3.2.1.1), no gene assigned.
- Water + glycogen, structure 4 (glycogenin-1,6-{2[1,4-Glc], [1,4-Glc]}) => D-glucose + glycogen, structure 5 (glycogenin-2[1,4-Glc]) in the extracellular. oligo-1,6-glucosidase (glygn4 -> glygn5), extracellular (EC 3.2.1.10), no gene assigned.
- Water + glycogen, structure 5 (glycogenin-2[1,4-Glc]) => Maltose + Tyr-194 of apo-glycogenin protein (primer for glycogen synthesis) in the extracellular. glucoamylase, extracellular (glygn5 -> malt) (EC 3.2.1.3), no gene assigned.
- 299 Water + Amylopectin, 900 repeat units => 300 maltotriose in the extracellular. Amylopectin hydrolysis, no gene assigned.
- 199 Water + amylose (n=300 repeat units, alpha-1,4-glc) => 100 D-glucose + 100 Maltose in the extracellular. amylose hydrolysis by alpha-1,4-amylase (EC 3.2.1.1), no gene assigned.
- Water + cellobiose => 2 D-glucose in the cytosol. 1,4-beta-D-Glucan glucohydrolase (EC 3.2.1.21), encoded by 0000000.0.peg.1759 or (0000000.0.peg.1766 and 0000000.0.peg.1768) or 0000000.0.peg.2011 or 0000000.0.peg.2224 or (0000000.0.peg.2236 and 0000000.0.peg.3564) or 0000000.0.peg.2306 or 0000000.0.peg.2315 or 0000000.0.peg.2866 or 0000000.0.peg.2884 or 0000000.0.peg.3013 or 0000000.0.peg.4183 or 0000000.0.peg.4741 or (0000000.0.peg.816 and 0000000.0.peg.817).
- Water + alpha-Methyl-D-glucoside <=> methanol + D-glucose in the cytosol. beta-glucosidase (methyl-alpha-D-glucoside) (EC 3.2.1.21), encoded by 0000000.0.peg.1759 or (0000000.0.peg.1766 and 0000000.0.peg.1768) or 0000000.0.peg.2011 or 0000000.0.peg.2224 or (0000000.0.peg.2236 and 0000000.0.peg.3564) or 0000000.0.peg.2306 or 0000000.0.peg.2315 or 0000000.0.peg.2866 or 0000000.0.peg.2884 or 0000000.0.peg.3013 or 0000000.0.peg.4183 or 0000000.0.peg.4741 or (0000000.0.peg.816 and 0000000.0.peg.817).
- Water + beta-Methylglucoside <=> methanol + D-glucose in the cytosol. beta-glucosidase (EC 3.2.1.21), encoded by 0000000.0.peg.1759 or (0000000.0.peg.1766 and 0000000.0.peg.1768) or 0000000.0.peg.2011 or 0000000.0.peg.2224 or (0000000.0.peg.2236 and 0000000.0.peg.3564) or 0000000.0.peg.2306 or 0000000.0.peg.2315 or 0000000.0.peg.2866 or 0000000.0.peg.2884 or 0000000.0.peg.3013 or 0000000.0.peg.4183 or 0000000.0.peg.4741 or (0000000.0.peg.816 and 0000000.0.peg.817).
- Water + cellobiose <=> 2 beta D-glucose in the cytosol. 1,4-beta-D-Glucan glucohydrolase, reversible (EC 3.2.1.21), encoded by 0000000.0.peg.1759 or (0000000.0.peg.1766 and 0000000.0.peg.1768) or 0000000.0.peg.2011 or (0000000.0.peg.2224 and 0000000.0.peg.2497) or (0000000.0.peg.2236 and 0000000.0.peg.3564) or 0000000.0.peg.2306 or 0000000.0.peg.2315 or 0000000.0.peg.2322 or 0000000.0.peg.2330 or (0000000.0.peg.2849 and 0000000.0.peg.2850) or 0000000.0.peg.2866 or 0000000.0.peg.2884 or 0000000.0.peg.3013 or 0000000.0.peg.4183 or 0000000.0.peg.4741 or (0000000.0.peg.816 and 0000000.0.peg.817) or 0000000.0.peg.961.
- Water + Sucrose 6-phosphate => D-Glucose 6-phosphate + D-Fructose in the cytosol. beta-fructofuranosidase (EC 3.2.1.26), encoded by 0000000.0.peg.3844.
- D-Glucose 6-phosphate + UDPglucose => proton + UDP + alpha,alpha-Trehalose 6-phosphate in the cytosol. alpha,alpha-trehalose-phosphate synthase (UDP-forming) (EC 2.4.1.15), encoded by 0000000.0.peg.2503.
- Water + alpha,alpha-Trehalose 6-phosphate => hydrogenphosphate + Trehalose in the cytosol. trehalose-phosphatase (EC 3.1.3.12), encoded by 0000000.0.peg.2503.
- Water + Trehalose => 2 D-glucose in the cytosol. alpha,alpha-trehalase (EC 3.2.1.28), no gene assigned.
- proton + hydrogenphosphate + Glycogen <=> D-Glucose 1-phosphate + glycogen(n-1) in the cytosol. Glycogen phosphorylase (EC 2.4.1.1), encoded by 0000000.0.peg.1709.
- Water + maltotriose => Maltose + D-glucose in the cytosol. Maltodextrin glucosidase (maltotriose) (EC 3.2.1.20), no gene assigned.
- Maltose + maltotriose => D-glucose + Maltotetraose in the cytosol. Amylomaltase (maltotriose) (EC 2.4.1.25), encoded by 0000000.0.peg.2692.
- Maltose + Maltotetraose => D-glucose + maltopentaose in the cytosol. Amylomaltase (maltotetraose) (EC 2.4.1.25), encoded by 0000000.0.peg.2692.
- Maltose + maltopentaose => D-glucose + Maltohexaose in the cytosol. Amylomaltase (maltopentaose) (EC 2.4.1.25), encoded by 0000000.0.peg.2692.
- Maltose + Maltohexaose => D-glucose + maltoheptaose in the cytosol. Amylomaltase (maltohexaose) (EC 2.4.1.25), encoded by 0000000.0.peg.2692.
- Water + Maltose => 2 D-glucose in the cytosol. alpha-glucosidase (EC 3.2.1.20), encoded by 0000000.0.peg.1204 or 0000000.0.peg.134 or 0000000.0.peg.1463 or 0000000.0.peg.1470 or (0000000.0.peg.1733 and 0000000.0.peg.3933) or 0000000.0.peg.1815 or 0000000.0.peg.2329 or 0000000.0.peg.2498 or 0000000.0.peg.3065 or 0000000.0.peg.4136.
- Acetyl-CoA + Maltose <=> Coenzyme A + Acetyl-maltose in the cytosol. maltose O-acetyltransferase (EC 2.3.1.79), encoded by 0000000.0.peg.1353.
- 399 Water + pullulan (n=1200 repeat units, alpha-1,4 and alph-1,6 bounds) => 400 maltotriose in the extracellular. pullulane hydrolysis by alpha-1,6 pullulanase and alpha-amylase (EC 3.2.1.41), no gene assigned.

Genes: 0000000.0.peg.2692, 0000000.0.peg.1759, 0000000.0.peg.1766, 0000000.0.peg.1768, 0000000.0.peg.2011, 0000000.0.peg.2224, 0000000.0.peg.2236, 0000000.0.peg.3564, 0000000.0.peg.2306, 0000000.0.peg.2315, 0000000.0.peg.2866, 0000000.0.peg.2884, 0000000.0.peg.3013, 0000000.0.peg.4183, 0000000.0.peg.4741, 0000000.0.peg.816, 0000000.0.peg.817, 0000000.0.peg.2497, 0000000.0.peg.2322, 0000000.0.peg.2330, 0000000.0.peg.2849, 0000000.0.peg.2850, 0000000.0.peg.961, 0000000.0.peg.3844, 0000000.0.peg.1709, 0000000.0.peg.1204, 0000000.0.peg.134, 0000000.0.peg.1463, 0000000.0.peg.1470, 0000000.0.peg.1733, 0000000.0.peg.3933, 0000000.0.peg.1815, 0000000.0.peg.2329, 0000000.0.peg.2498, 0000000.0.peg.3065, 0000000.0.peg.4136, 0000000.0.peg.1353, 0000000.0.peg.2503